# Cardiolipin Biosynthesis CL(16:0/22:5(4Z,7Z,10Z,13Z,16Z)/20:3(11Z,14Z,17Z)/18:4(6Z,9Z,12Z,15Z)) (SMP0207925)

Organism: Homo sapiens
Category: Metabolite Pathway / Metabolic

## Description
Cardiolipin (CL) is an important component of the inner mitochondrial membrane where it constitutes about 20% of the total lipid composition. It is essential for the optimal function of numerous enzymes that are involved in mitochondrial energy metabolism (Wikipedia). Cardiolipin biosynthesis occurs mainly in the mitochondria, but there also exists an alternative synthesis route for CDP-diacylglycerol that takes place in the endoplasmic reticulum. This second route may supplement this pathway. All membrane-localized enzymes are coloured dark green in the image. First, dihydroxyacetone phosphate (or glycerone phosphate) from glycolysis is used by the cytosolic enzyme glycerol-3-phosphate dehydrogenase [NAD(+)] to synthesize sn-glycerol 3-phosphate. Second, the mitochondrial outer membrane enzyme glycerol-3-phosphate acyltransferase esterifies an acyl-group to the sn-1 position of sn-glycerol 3-phosphate to form 1-acyl-sn-glycerol 3-phosphate (lysophosphatidic acid or LPA). Third, the enzyme 1-acyl-sn-glycerol-3-phosphate acyltransferase converts LPA into phosphatidic acid (PA or 1,2-diacyl-sn-glycerol 3-phosphate) by esterifying an acyl-group to the sn-2 position of the glycerol backbone. PA is then transferred to the inner mitochondrial membrane to continue cardiolipin synthesis. Fourth, magnesium-dependent phosphatidate cytidylyltransferase catalyzes the conversion of PA into CDP-diacylglycerol. Fifth, CDP-diacylglycerol--glycerol-3-phosphate 3-phosphatidyltransferase synthesizes phosphatidylglycerophosphate (PGP). Sixth, phosphatidylglycerophosphatase and protein-tyrosine phosphatase dephosphorylates PGP to form phosphatidylglycerol (PG). Last, cardiolipin synthase catalyzes the synthesis of cardiolipin by transferring a phosphatidyl group from a second CDP-diacylglycerol to PG. It requires a divalent metal cation cofactor.

## Reactions among these elements
1. Dihydroxyacetone phosphate + NADH => Glycerol 3-phosphate + NAD; catalyst: Glycerol-3-phosphate dehydrogenase [NAD(+)], cytoplasmic (GPD1)
2. LysoPA(16:0/0:0) + Osbondoyl-CoA => PA(16:0/22:5(4Z,7Z,10Z,13Z,16Z)) + Coenzyme A; catalyst: 1-Acyl-sn-glycerol-3-phosphate acyltransferase epsilon (AGPAT5)
3. Cytidine triphosphate + PA(16:0/22:5(4Z,7Z,10Z,13Z,16Z)) => Pyrophosphate + CDP-DG(16:0/22:5(4Z,7Z,10Z,13Z,16Z)); catalyst: Phosphatidate cytidylyltransferase 2 (CDS2)
4. CDP-DG(16:0/22:5(4Z,7Z,10Z,13Z,16Z)) + Glycerol 3-phosphate => PGP(16:0/22:5(4Z,7Z,10Z,13Z,16Z)) + Cytidine monophosphate; catalyst: CDP-diacylglycerol--glycerol-3-phosphate 3-phosphatidyltransferase, mitochondrial (PGS1)

## Proteins
Glycerol-3-phosphate dehydrogenase [NAD(+)], cytoplasmic (GPD1, P21695); 1-Acyl-sn-glycerol-3-phosphate acyltransferase epsilon (AGPAT5, Q9NUQ2); Phosphatidate cytidylyltransferase 2 (CDS2, O95674); CDP-diacylglycerol--glycerol-3-phosphate 3-phosphatidyltransferase, mitochondrial (PGS1, Q32NB8); Phosphatidylglycerophosphatase and protein-tyrosine phosphatase 1 (PTPMT1, Q8WUK0); Cardiolipin synthase (CRLS1, Q9UJA2); Glycerol-3-phosphate acyltransferase

## Genes in the diagram
GPAM

## Metabolites
CDP-DG(16:0/22:5(4Z,7Z,10Z,13Z,16Z)); Coenzyme A; Cytidine monophosphate; Cytidine triphosphate; Dihydroxyacetone phosphate; Glycerol 3-phosphate; Hydrogen Ion; LysoPA(16:0/0:0); NAD; NADH; Osbondoyl-CoA; PA(16:0/22:5(4Z,7Z,10Z,13Z,16Z)); PG(16:0/16:0); PGP(16:0/22:5(4Z,7Z,10Z,13Z,16Z)); Phosphate; Pyrophosphate; Water

## References
PMID 16678169, PMID 21173190, PMID 22409430, PMID 18238778, PMID 16460752, PMID 24549054, PMID 7772607, PMID 14702039, PMID 17974005